Glyoxylate and dicarboxylate metabolism - Mucilaginibacter sp. PAMC 26640
KEGG pathway mup00630
Organism: Mucilaginibacter sp. PAMC 26640 (Prokaryotes > Bacteria > Bacteroidota > Mucilaginibacter)
Projected from a reference pathway through KEGG orthologs, so not all of it need apply to this organism.
Class: Metabolism > Carbohydrate metabolism

Propanoyl-CoA metabolism, propanoyl-CoA => succinyl-CoA (module M00741, partly present)
1) Propanoyl-CoA => (S)-Methylmalonyl-CoA. ATP + Propanoyl-CoA + HCO3- <=> ADP + Orthophosphate + (S)-Methylmalonyl-CoA (R01859, EC 6.4.1.3). Catalysed by propionyl-CoA carboxylase beta subunit: A0256_11090.
2) (S)-Methylmalonyl-CoA => (R)-Methylmalonyl-CoA. (R)-Methylmalonyl-CoA <=> (S)-Methylmalonyl-CoA (R02765, EC 5.1.99.1). Catalysed by methylmalonyl-CoA/ethylmalonyl-CoA epimerase: A0256_16305.
3) (R)-Methylmalonyl-CoA <=> Succinyl-CoA (R00833, EC 5.4.99.2). Catalysed by methylmalonyl-CoA mutase, N-terminal domain: A0256_02220; methylmalonyl-CoA mutase, C-terminal domain: A0256_07185.

Further reactions
- Acetyl-CoA => Acetoacetyl-CoA. 2 Acetyl-CoA <=> CoA + Acetoacetyl-CoA (R00238, EC 2.3.1.9). Catalysed by acetyl-CoA C-acetyltransferase: A0256_17840.
- (R)-3-Hydroxybutanoyl-CoA => Crotonoyl-CoA. (R)-3-Hydroxybutanoyl-CoA <=> Crotonoyl-CoA + H2O (R03027, EC 4.2.1.55). Catalysed by 3-hydroxybutyryl-CoA dehydratase: A0256_22815.
- (2S)-Ethylmalonyl-CoA <=> (2R)-Ethylmalonyl-CoA (R09979, EC 5.1.99.1). Catalysed by methylmalonyl-CoA/ethylmalonyl-CoA epimerase: A0256_16305.
- 2-Phosphoglycolate => Glycolate. 2-Phosphoglycolate + H2O <=> Glycolate + Orthophosphate (R01334, EC 3.1.3.18). Catalysed by phosphoglycolate phosphatase: A0256_21355, A0256_21510.
- Hydrogen peroxide => Oxygen. 2 Hydrogen peroxide <=> Oxygen + 2 H2O (R00009, EC 1.11.1.6). Catalysed by catalase: katE (A0256_12785).
- Glycine => L-Serine. 5,10-Methylenetetrahydrofolate + Glycine + H2O <=> Tetrahydrofolate + L-Serine (R00945, EC 2.1.2.1). Catalysed by glycine hydroxymethyltransferase: glyA (A0256_03665).
- Glycine => Ammonia. Glycine + Tetrahydrofolate + NAD+ <=> 5,10-Methylenetetrahydrofolate + Ammonia + CO2 + NADH + H+ (R01221, EC 1.4.1.27). Catalysed by glycine cleavage system P protein (glycine dehydrogenase): A0256_09150; dihydrolipoyl dehydrogenase: A0256_10215, A0256_18430; glycine cleavage system T protein (aminomethyltransferase): A0256_06050; glycine cleavage system H protein: A0256_05355.
- Acetyl-CoA + Oxaloacetate <=> Citrate. Citrate + CoA <=> Acetyl-CoA + H2O + Oxaloacetate (R00351, EC 2.3.3.1). Catalysed by citrate synthase: gltA (A0256_12160).
- Citrate <=> cis-Aconitate. Citrate <=> cis-Aconitate + H2O (R01325, EC 4.2.1.3). Catalysed by aconitate hydratase A / 2-methylisocitrate dehydratase: A0256_08515.
- cis-Aconitate <=> Isocitrate. Isocitrate <=> cis-Aconitate + H2O (R01900, EC 4.2.1.3). Catalysed by aconitate hydratase A / 2-methylisocitrate dehydratase: A0256_08515.
- L-Glutamate => L-Glutamine. ATP + L-Glutamate + Ammonia <=> ADP + Orthophosphate + L-Glutamine (R00253, EC 6.3.1.2). Catalysed by glutamine synthetase: A0256_16440, A0256_16450, A0256_18400.
- Hydroxypyruvate <=> 2-Hydroxy-3-oxopropanoate (R01394, EC 5.3.1.22). Catalysed by hydroxypyruvate isomerase: A0256_12640, A0256_16485.
- 4-Hydroxy-2-oxoglutarate <=> Pyruvate + Glyoxylate (R00470, EC 4.1.3.42). Catalysed by 2-dehydro-3-deoxyphosphogluconate aldolase / (4S)-4-hydroxy-2-oxoglutarate aldolase: A0256_16105.
- N-Formylderivatives => Formate. 10-Formyltetrahydrofolate + H2O <=> Formate + Tetrahydrofolate (R00944, EC 3.5.1.10). Catalysed by formyltetrahydrofolate deformylase: A0256_10665.

Other genes on the map
- A0256_01460: acetyl-coenzyme

Modules complete in this genome
- Glycine cleavage system (M00621)
